pyrroloquinoline quinone biosynthesis in an organism or community that the file does not name
Subsystem of bin_010 (David-Lee86/min-com-choc), a genome-scale metabolic model of an organism or community that the file does not name. It holds 7 reactions and 1 gene.

reaction | equation | compartment | EC | gene rule | PMID
RXN-11176 | S-adenosyl-L-methionine + a PqqA peptide with an E-X-X-X-Y motif -> a PqqA peptide with linked Glu-Tyr residues + 5'-deoxyadenosine + L-methionine + H+ | cytosol | - | - | -
RXN-11177 | a PqqA peptide with linked Glu-Tyr residues + 4 H2O -> 2-amino-4-[5-(2-amino-2-carboxylatoethyl)-2-hydroxyphenyl]pentanedioate + a tripeptide + a cleaved PqqA peptide N-terminus + a cleaved PqqA peptide C-terminus | cytosol | - | - | -
RXN-11178 | 2-amino-4-[5-(2-amino-2-carboxylatoethyl)-2-hydroxyphenyl]pentanedioate -> 2-amino-4-[3-(2-amino-2-carboxylatoethyl)-6-oxocyclohexa-1,4-dien-1-yl]pentanedioate | cytosol | - | - | -
RXN-11179 | 2-amino-4-[3-(2-amino-2-carboxylatoethyl)-6-oxocyclohexa-1,4-dien-1-yl]pentanedioate -> 6-(2-amino-2-carboxylatoethyl)-1,2,3,4-tetrahydroquinoline-2,4-dicarboxylate + H2O + H+ | cytosol | - | - | -
RXN-11180 | 6-(2-amino-2-carboxylatoethyl)-1,2,3,4-tetrahydroquinoline-2,4-dicarboxylate + dioxygen -> 6-(2-amino-2-carboxylatoethyl)-7-hydroxy-8-oxo-1,2,3,4,7,8-hexahydroquinoline-2,4-dicarboxylate | cytosol | - | - | -
RXN-15446 | 6-(2-amino-2-carboxylatoethyl)-7-hydroxy-8-oxo-1,2,3,4,7,8-hexahydroquinoline-2,4-dicarboxylate + an oxidized electron carrier -> 6-(2-amino-2-carboxyethyl)-7,8-dioxo-1,2,3,4,7,8-hexahydroquinoline 2,4-dicarboxylate + a reduced two electron carrier | cytosol | - | - | -
RXN-11181: 6-(2-Amino-2-carboxyethyl)-7,8-dioxo-7,8-dihydroquinoline-2,4- | 6-(2-amino-2-carboxyethyl)-7,8-dioxo-1,2,3,4,7,8-hexahydroquinoline 2,4-dicarboxylate + 3 dioxygen -> pyrroloquinoline quinone + 2 hydrogen peroxide + 2 H2O + H+ | cytosol | - | bin_010_contig26_70996_71760_+ | -